One subsystem of 1395125.3 (emmamglass/ProbioticsAndWomensHealth), a genome-scale metabolic model of Segatella salivae F0493: 7 reactions and 9 genes.
The model file names no subsystems; reactions are grouped by the subsystem or pathway that their identifiers have in BiGG, VMH, KEGG or MetaCyc, so a group may be only a fragment of its pathway.
Identifiers like ome:OLMES_3852 are KEGG genes, often of other species, which seem to stand in for this genome's matching genes.

reaction | equation | compartment | EC | gene rule | PMID
Triacylglycerol acylhydrolase | Triglyceride + H2O <-> 1,2-Diacyl-sn-glycerol + H+ + Fatty acid | cytosol | 3.1.1.3 | ome:OLMES_3852 | -
ATP:glycerol 3-phosphotransferase | Glycerol + ATP <-> ADP + H+ + Glycerol-3-phosphate | cytosol | 2.7.1.30 | pdn:HMPREF9137_0393 | -
Digalactosyl-diacylglycerol galactohydrolase | 2,3-Di-O-acyl-1-O-(6-O-alpha-D-galactosyl-beta-D-galactosyl)-D- glycerol + H2O <-> MGDG + alpha-D-Galactose | cytosol | 3.2.1.22 | poc:NCTC13071_01506 or bvs:BARVI_10620 | -
Phosphatidylglycerol:Membrane-Derived-Oligosaccharide-D-Glucose Glycerophosphotransferase | Diglucosyl-diacylglycerol + Phosphatidylglycerol <-> Glycerophosphoglycoglycerolipid + 1,2-Diacyl-sn-glycerol | cytosol | 2.7.8.20 | cbv:U729_856 or fcm:BIW12_12800 or spsy:AZE41_07085 | -
Diacylglycerol Acylhydrolase | 1,2-Diacyl-sn-glycerol + H2O <-> Glyceride + Carboxylic acid + H+ | cytosol | 3.1.1.3, 3.1.1.79 | ome:OLMES_3852 | -
ATP:1,2-diacylglycerol 3-phosphotransferase | ATP + 1,2-Diacyl-sn-glycerol <-> 1,2-diacyl-sn-glycerol 3-phosphate + ADP + H+ | cytosol | 2.7.1.107 | poc:NCTC13071_01867 | -
UDPglucose:1,2-diacylglycerol 3-D-glucosyltransferase | UDP-glucose + 1,2-Diacyl-sn-glycerol <-> Glcbeta1->3acyl2Gro + UDP | cytosol | 2.4.1.157, 2.4.1.336 | pmc:P9515_18491 | -

Genes: ome:OLMES_3852, pdn:HMPREF9137_0393, poc:NCTC13071_01506, bvs:BARVI_10620, poc:NCTC13071_01867, pmc:P9515_18491, cbv:U729_856, fcm:BIW12_12800, spsy:AZE41_07085

Subsystem: Glycerolipid metabolism